Carotenoid biosynthesis - Flagellimonas sp. HMM57
KEGG pathway flg00906
Organism: Flagellimonas sp. HMM57 (Prokaryotes > Bacteria > Bacteroidota > Flagellimonas)
The steps and any description are KEGG's general ones. This genome's genes are matched to them by orthology.
Class: Metabolism > Metabolism of terpenoids and polyketides

[Lycopene biosynthesis, geranylgeranyl-PP => lycopene (module M00097, complete in this genome)]
Step 1: Geranylgeranyl diphosphate => Prephytoene diphosphate. 2 Geranylgeranyl diphosphate <=> Diphosphate + Prephytoene diphosphate (R02065, EC 2.5.1.32). Catalysed by 15-cis-phytoene synthase: LV716_01725.
Step 2: Prephytoene diphosphate => 15-cis-Phytoene. Prephytoene diphosphate <=> Diphosphate + 15-cis-Phytoene (R04218, EC 2.5.1.32). Catalysed by 15-cis-phytoene synthase: LV716_01725.
Step 3: 15-cis-Phytoene => 15,9'-dicis-Phytofluene. Reaction R09653. No gene is listed for this step.
Step 4: 15,9'-dicis-Phytofluene => 9,15,9'-tricis-zeta-Carotene. Reaction R09654. No gene is listed for this step.
Step 5: 9,15,9'-tricis-zeta-Carotene => 9,9'-dicis-zeta-Carotene. Reaction R09655. No gene is listed for this step.
Step 6: 9,9'-dicis-zeta-Carotene => 7,9,9'-tricis-Neurosporene. Reaction R09656. No gene is listed for this step.
Step 7: 7,9,9'-tricis-Neurosporene => 7,9,7',9'-tetracis-Lycopene. Reaction R09658. No gene is listed for this step.
Step 8: 7,9,7',9'-tetracis-Lycopene => Lycopene. Reaction R07512. No gene is listed for this step.
Step 9: From the product of step 2: 15-cis-Phytoene => all-trans-Phytofluene. 15-cis-Phytoene + Acceptor <=> all-trans-Phytofluene + Reduced acceptor (R09692, EC 1.3.99.28, 1.3.99.29, 1.3.99.31). Catalysed by phytoene desaturase: crtI (LV716_01720).
Step 10: all-trans-Phytofluene => all-trans-zeta-Carotene. all-trans-Phytofluene + Acceptor <=> all-trans-zeta-Carotene + Reduced acceptor (R04787, EC 1.3.99.28, 1.3.99.29, 1.3.99.31). Catalysed by phytoene desaturase: crtI.
Step 11: all-trans-zeta-Carotene => all-trans-Neurosporene. all-trans-zeta-Carotene + Reduced acceptor + Oxygen <=> all-trans-Neurosporene + 2 H2O + Acceptor (R04798, EC 1.3.99.26, 1.3.99.28, 1.3.99.31). Catalysed by phytoene desaturase: crtI.
Step 12: all-trans-Neurosporene => Lycopene. all-trans-Neurosporene + Reduced acceptor + Oxygen <=> Lycopene + Acceptor + 2 H2O (R04800, EC 1.3.99.26, 1.3.99.31). Catalysed by phytoene desaturase: crtI.

[Zeaxanthin biosynthesis, lycopene => beta-carotene => zeaxanthin (module M01045, complete in this genome)]
Step 1: Lycopene <=> gamma-Carotene (R05341, EC 5.5.1.19). Catalysed by lycopene beta-cyclase: LV716_06445.
Step 2: gamma-Carotene <=> beta-Carotene (R03824, EC 5.5.1.19). Catalysed by lycopene beta-cyclase: LV716_06445.
Step 3: beta-Carotene => beta-Cryptoxanthin. beta-Carotene + 2 Reduced ferredoxin + H+ + Oxygen <=> beta-Cryptoxanthin + 2 Oxidized ferredoxin + H2O (R07558, EC 1.14.15.24). Catalysed by beta-carotene 3-hydroxylase: LV716_01730.
Step 4: beta-Cryptoxanthin => Zeaxanthin. beta-Cryptoxanthin + 2 Reduced ferredoxin + H+ + Oxygen <=> Zeaxanthin + 2 Oxidized ferredoxin + H2O (R07559, EC 1.14.15.24). Catalysed by beta-carotene 3-hydroxylase: LV716_01730.

[Lutein biosynthesis, plants, lycopene => lutein (module M01040, partly present)]
Step 1: Lycopene => delta-Carotene. Reaction R06963. No gene is listed for this step.
Step 2: delta-Carotene <=> alpha-Carotene (R06962, EC 5.5.1.19). Catalysed by lycopene beta-cyclase: LV716_06445.
Step 3: alpha-Carotene => Zeinoxanthin. alpha-Carotene + 2 Reduced ferredoxin + H+ + Oxygen <=> Zeinoxanthin + 2 Oxidized ferredoxin + H2O (R07530, EC 1.14.15.24). Catalysed by beta-carotene 3-hydroxylase: LV716_01730.
Step 4: Zeinoxanthin => Lutein. Reaction R07531. No gene is listed for this step.

[Further reactions]
* 4,4'-Diaponeurosporen-4-al => 4,4'-Diaponeurosporenic acid. 4,4'-Diaponeurosporen-4-al + Reduced acceptor + Oxygen <=> 4,4'-Diaponeurosporenic acid + Acceptor + H2O (R09728, EC 1.2.99.-). Catalysed by diapolycopene oxygenase: crtI (LV716_01735).
* Canthaxanthin => Phoenicoxanthin. Canthaxanthin + 2 Reduced ferredoxin + H+ + Oxygen <=> Phoenicoxanthin + 2 Oxidized ferredoxin + H2O (R07568, EC 1.14.15.24). Catalysed by beta-carotene 3-hydroxylase: LV716_01730.
* Phoenicoxanthin => Astaxanthin. Phoenicoxanthin + 2 Reduced ferredoxin + H+ + Oxygen <=> Astaxanthin + 2 Oxidized ferredoxin + H2O (R07572, EC 1.14.15.24). Catalysed by beta-carotene 3-hydroxylase: LV716_01730.
* Prephytoene diphosphate => 15-cis-Phytoene. Prephytoene diphosphate <=> all-trans-Phytoene + Diphosphate (R07270, EC 2.5.1.32). Catalysed by 15-cis-phytoene synthase: LV716_01725.
* all-trans-Neurosporene <=> beta-Zeacarotene (R04801, EC 5.5.1.19). Catalysed by lycopene beta-cyclase: LV716_06445.
* beta-Zeacarotene <=> 7,8-Dihydro-beta-carotene (R07856, EC 5.5.1.19). Catalysed by lycopene beta-cyclase: LV716_06445.
* 4,4'-Diaponeurosporene => 4,4'-Diaponeurosporenic acid. 4,4'-Diaponeurosporene + 3 Reduced acceptor + 3 Oxygen <=> 4,4'-Diaponeurosporenic acid + 3 Acceptor + 4 H2O (R07654). Catalysed by diapolycopene oxygenase: crtI.
* 4,4'-Diapolycopene => 4,4'-Diapolycopenedial. 4,4'-Diapolycopene + 4 Reduced acceptor + 4 Oxygen <=> 4,4'-Diapolycopenedial + 4 Acceptor + 6 H2O (R09671, EC 1.14.99.44). Catalysed by diapolycopene oxygenase: crtI.
* alpha-Cryptoxanthin => Lutein. alpha-Cryptoxanthin + 2 Reduced ferredoxin + H+ + Oxygen <=> Lutein + 2 Oxidized ferredoxin + H2O (R07851, EC 1.14.15.24). Catalysed by beta-carotene 3-hydroxylase: LV716_01730.
* Echinenone => 3'-Hydroxyechinenone. Echinenone + 2 Reduced ferredoxin + H+ + Oxygen <=> 3'-Hydroxyechinenone + 2 Oxidized ferredoxin + H2O (R07561, EC 1.14.15.24). Catalysed by beta-carotene 3-hydroxylase: LV716_01730.
* 3'-Hydroxyechinenone => Adonixanthin. 3'-Hydroxyechinenone + 2 Reduced ferredoxin + H+ + Oxygen <=> Adonixanthin + 2 Oxidized ferredoxin + H2O (R07569, EC 1.14.15.24). Catalysed by beta-carotene 3-hydroxylase: LV716_01730.
* Echinenone => 3-Hydroxyechinenone. Echinenone + 2 Reduced ferredoxin + H+ + Oxygen <=> 3-Hydroxyechinenone + 2 Oxidized ferredoxin + H2O (R07562, EC 1.14.15.24). Catalysed by beta-carotene 3-hydroxylase: LV716_01730.
* 3-Hydroxyechinenone => Adonixanthin. 3-Hydroxyechinenone + 2 Reduced ferredoxin + H+ + Oxygen <=> Adonixanthin + 2 Oxidized ferredoxin + H2O (R07570, EC 1.14.15.24). Catalysed by beta-carotene 3-hydroxylase: LV716_01730.

[Modules complete in this genome]
* Lycopene biosynthesis, geranylgeranyl-PP => lycopene (M00097)
* Zeaxanthin biosynthesis, lycopene => beta-carotene => zeaxanthin (M01045)
